Terpenoid backbone biosynthesis in Chlamydia trachomatis L2b/Ams3
Subsystem of Path2Models BMID000000142735, a genome-scale metabolic model of Chlamydia trachomatis L2b/Ams3. It holds 15 reactions and 18 genes.
The model assigns no subsystems; reactions are grouped by the KEGG pathway of their KEGG reaction, so a group may be only a fragment of its pathway. Arrows are two-way because the pipeline did not curate directions.

1. 1-Deoxy-D-xylulose-5-phosphate pyruvate-lyase (carboxylating) (MNXR1819_i), EC 2.2.1.7
   H(+) + pyruvate + D-glyceraldehyde 3-phosphate <=> CO(2) + 1-deoxy-D-xylulose 5-phosphate(2-)  (intracellular)
   Genes: L2BAMS3_00341 or MetaCyc_GJU4_350_MONOMER

2. 1-Deoxy-D-xylulose-5-phosphate isomeroreductase (MNXR1818_i), EC 1.1.1.267
   H(+) + NADPH + 1-deoxy-D-xylulose 5-phosphate(2-) <=> 2-C-methyl-D-erythritol 4-phosphate(2-) + NADP(+)  (intracellular)
   Genes: L2BAMS3_00074 or MetaCyc_GJU4_75_MONOMER

3. CTP: 2-C-Methyl-D-erythritol 4-phosphate cytidylyltransferase (MNXR3483_i), EC 2.7.7.60
   H(+) + diphosphate(3-) + 4-CDP-2-C-methyl-D-erythritol(2-) <=> H(+) + 2-C-methyl-D-erythritol 4-phosphate(2-) + CTP(3-)  (intracellular)
   Genes: L2BAMS3_00481 or MetaCyc_GJU4_490_MONOMER

4. dimethyallyl diphosphate:NADP+ oxidoreductase (MNXR57608_i), EC 1.17.1.2
   Dimethylallyl diphosphate + H2O + NADP(+) <=> H(+) + NADPH + 1-hydroxy-2-methyl-2-(E)-butenyl 4-diphosphate  (intracellular)
   Genes: L2BAMS3_00916 or MetaCyc_GJU4_916_MONOMER

5. (E)-4-hydroxy-3-methylbut-2-en-1-yl-diphosphate:oxidized ferredoxin oxidoreductase (hydrating) (MNXR57061_i), EC 1.17.7.1
   H(+) + 2-C-methyl-D-erythritol 2,4-cyclic diphosphate(2-) + 2 reduced ferredoxin <=> 2 oxidized ferredoxin + H2O + 1-hydroxy-2-methyl-2-(E)-butenyl 4-diphosphate  (intracellular)
   Genes: L2BAMS3_00059 or MetaCyc_GJU4_60_MONOMER

6. R08210 (MNXR55241_i), EC 1.17.1.2
   Dimethylallyl diphosphate + H2O + NAD(+) <=> H(+) + NADH(2-) + 1-hydroxy-2-methyl-2-(E)-butenyl 4-diphosphate  (intracellular)
   Genes: L2BAMS3_00916

7. isopentenyl-diphosphate:NAD(P)+ oxidoreductase (MNXR57060_i), EC 1.17.1.2
   H2O + NADP(+) + Isopentenyl diphosphate <=> H(+) + NADPH + 1-hydroxy-2-methyl-2-(E)-butenyl 4-diphosphate  (intracellular)
   Genes: L2BAMS3_00916 or MetaCyc_GJU4_916_MONOMER

8. isopentenyl-diphosphate:NAD+ oxidoreductase (MNXR55660_i), EC 1.17.1.2
   H2O + NAD(+) + Isopentenyl diphosphate <=> H(+) + NADH(2-) + 1-hydroxy-2-methyl-2-(E)-butenyl 4-diphosphate  (intracellular)
   Genes: L2BAMS3_00916

9. ATP:4-(Cytidine 5'-diphospho)-2-C-methyl-D-erythritol 2-phosphotransferase (MNXR1102_i), EC 2.7.1.148
   H(+) + 4-CDP-2-C-methyl-D-erythritol 2-phosphate + ADP <=> 4-CDP-2-C-methyl-D-erythritol(2-) + ATP  (intracellular)
   Genes: L2BAMS3_00853 or MetaCyc_GJU4_855_MONOMER

10. 2-Phospho-4-(cytidine 5'-diphospho)-2-C-methyl-D-erythritol CMP-lyase (cyclizing) (MNXR3474_i), EC 4.6.1.12
   4-CDP-2-C-methyl-D-erythritol 2-phosphate <=> 2-C-methyl-D-erythritol 2,4-cyclic diphosphate(2-) + CMP  (intracellular)
   Genes: L2BAMS3_00452 or MetaCyc_GJU4_460_MONOMER

11. Isopentenyl-diphosphate delta3-delta2-isomerase (MNXR55657_i), EC 5.3.3.2
   Dimethylallyl diphosphate <=> Isopentenyl diphosphate  (intracellular)

12. GPPSYN-RXN (MNXR55238_i), EC 2.5.1.1, 2.5.1.10, 2.5.1.29
   Dimethylallyl diphosphate + Isopentenyl diphosphate <=> Geranyl diphosphate + diphosphate(3-)  (intracellular)
   Genes: L2BAMS3_00658 or MetaCyc_GJU4_661_MONOMER

13. Geranyl-diphosphate:isopentenyl-diphosphate geranyltrans-transferase (MNXR55607_i), EC 2.5.1.1, 2.5.1.10, 2.5.1.29
   Geranyl diphosphate + Isopentenyl diphosphate <=> diphosphate(3-) + Farnesyl diphosphate  (intracellular)
   Genes: L2BAMS3_00658

14. (2E,6E)-farnesyl-diphosphate:isopentenyl-diphosphate cistransferase (adding 8 isopentenyl units) (MNXR55990_i), EC 2.5.1.31
   Farnesyl diphosphate + 8 Isopentenyl diphosphate <=> 8 diphosphate(3-) + Undecaprenyl diphosphate  (intracellular)
   Genes: L2BAMS3_00469 or MetaCyc_GJU4_477_MONOMER

15. trans,trans-Farnesyl-diphosphate:isopentenyl-diphosphate farnesyltranstransferase (MNXR55435_i), EC 2.5.1.29
   Farnesyl diphosphate + Isopentenyl diphosphate <=> diphosphate(3-) + Geranylgeranyl diphosphate  (intracellular)
   Genes: L2BAMS3_00658